AGORA2 Bacteroides intestinalis KLE1704: Glutamate metabolism
Organism: Bacteroides intestinalis KLE1704
7 reactions and 12 genes.

1. glutamate racemase (GLUR), EC 5.1.1.3
   D-Glutamate <-> L-glutamate  (cytosol)
   Genes: Bacteroides_intestinalis_KLE1704__.RAST.CDS.4429

2. Glutamine Synthetase (GLNS), EC 6.3.1.2
   ATP + L-glutamate + Ammonium -> ADP + L-glutamine + proton + hydrogenphosphate  (cytosol)
   Genes: (Bacteroides_intestinalis_KLE1704__.RAST.CDS.2898 or Bacteroides_intestinalis_KLE1704__.RAST.CDS.118) or Bacteroides_intestinalis_KLE1704__.RAST.CDS.5501

3. glutaminase (GLUN), EC 1.4.1.13, 1.4.7.1, 3.5.1.2, 3.5.1.38, 4.3.3.6, 6.3.4.2, 6.3.5.2, 6.3.5.4, 6.3.5.5
   L-glutamine + Water -> L-glutamate + Ammonium  (cytosol)
   Genes: (Bacteroides_intestinalis_KLE1704__.RAST.CDS.3751 or Bacteroides_intestinalis_KLE1704__.RAST.CDS.1167) or Bacteroides_intestinalis_KLE1704__.RAST.CDS.785

4. Glutamate Decarboxylase (GLUDC), EC 4.1.1.15
   L-glutamate + proton -> 4-Aminobutanoate + Carbon dioxide  (cytosol)
   Genes: Bacteroides_intestinalis_KLE1704__.RAST.CDS.1168

5. glutamate dehydrogenase (NAD) (GLUDxi), EC 1.4.1.4
   L-glutamate + Water + Nicotinamide adenine dinucleotide -> 2-Oxoglutarate + proton + Nicotinamide adenine dinucleotide - reduced + Ammonium  (cytosol)
   Genes: Bacteroides_intestinalis_KLE1704__.RAST.CDS.371 or Bacteroides_intestinalis_KLE1704__.RAST.CDS.393

6. glutamate dehydrogenase (NADP) (GLUDy), EC 1.4.1.4
   L-glutamate + Water + Nicotinamide adenine dinucleotide phosphate <-> 2-Oxoglutarate + proton + Nicotinamide adenine dinucleotide phosphate - reduced + Ammonium  (cytosol)
   Genes: Bacteroides_intestinalis_KLE1704__.RAST.CDS.393

7. L-Glutamate:NADP+ oxidoreductase (transaminating) (GLUOX), EC 1.4.1.13
   2 L-glutamate + Nicotinamide adenine dinucleotide phosphate <-> 2-Oxoglutarate + L-glutamine + proton + Nicotinamide adenine dinucleotide phosphate - reduced  (cytosol)
   Genes: Bacteroides_intestinalis_KLE1704__.RAST.CDS.4966 and Bacteroides_intestinalis_KLE1704__.RAST.CDS.4967

Genes: Bacteroides_intestinalis_KLE1704__.RAST.CDS.2898, Bacteroides_intestinalis_KLE1704__.RAST.CDS.118, Bacteroides_intestinalis_KLE1704__.RAST.CDS.5501, Bacteroides_intestinalis_KLE1704__.RAST.CDS.1168, Bacteroides_intestinalis_KLE1704__.RAST.CDS.371, Bacteroides_intestinalis_KLE1704__.RAST.CDS.393, Bacteroides_intestinalis_KLE1704__.RAST.CDS.3751, Bacteroides_intestinalis_KLE1704__.RAST.CDS.1167, Bacteroides_intestinalis_KLE1704__.RAST.CDS.785, Bacteroides_intestinalis_KLE1704__.RAST.CDS.4966, Bacteroides_intestinalis_KLE1704__.RAST.CDS.4967, Bacteroides_intestinalis_KLE1704__.RAST.CDS.4429